One subsystem of Citrobacter_portucalensis_Metacyc (JunGeng/Microbiota-D3), a genome-scale metabolic model of Citrobacter portucalensis: 7 reactions and 7 genes.

reaction | equation | compartment | EC | gene rule | PMID
GTP cyclohydrolase II | GTP + 3 H2O -> 2,5-diamino-6-(5-phospho-D-ribosylamino)pyrimidin-4(3H)-one + formate + diphosphate + 2 H+ | system | 3.5.4.25 | ribA | -
3,4-dihydroxy-2-butanone-4-phosphate synthase;3,4-dihydroxy-2-butanone 4-phosphate synthase;3,4 dihydroxy-2-butanone-4-phosphate synthase | D-ribulose 5-phosphate -> 1-deoxy-L-glycero-tetrulose 4-phosphate + formate + H+ | system | 4.1.99.12 | ribB | -
6,7-dimethyl-8-ribityllumazine synthase | 5-amino-6-(D-ribitylamino)uracil + 1-deoxy-L-glycero-tetrulose 4-phosphate -> 6,7-dimethyl-8-(1-D-ribityl)lumazine + H+ + phosphate + 2 H2O | system | 2.5.1.78 | ribH | -
riboflavine synthetase;riboflavin synthase;riboflaving synthase | 2 6,7-dimethyl-8-(1-D-ribityl)lumazine + H+ -> 5-amino-6-(D-ribitylamino)uracil + riboflavin | system | 2.5.1.9 | WP_079933977.1 | -
riboflavin kinase | ATP + riboflavin -> ADP + FMN + H+ | system | 2.7.1.26 | ribF | -
FAD synthetase;FMN adenylyltransferase | ATP + FMN + H+ -> FAD + diphosphate | system | 2.7.7.2 | ribF | -
5-amino-6-(5-phospho-D-ribitylamino)uracil phosphatase | 5-amino-6-(5-phospho-D-ribitylamino)uracil + H2O -> 5-amino-6-(D-ribitylamino)uracil + phosphate | system | 3.1.3.104 | WP_079934660.1 or WP_079935195.1 | -

Subsystem: flavin biosynthesis III (fungi)